AGORA2 Escherichia coli TA280: Transport, periplasmatic (part 4 of 6)
Organism: Escherichia coli TA280
1142 reactions.

reaction | equation | compartment | EC | gene rule | PMID
GLYBtex: glycine betaine diffusion extracellular to periplasm | glycine betaine [extracellular space] <=> glycine betaine [periplasm] | several | - | - | -
GLYBabcpp: Glycine betaine transport via ABC system, periplasmatic | ATP [cytosol] + glycine betaine [periplasm] + H2O [cytosol] => ADP [cytosol] + glycine betaine [cytosol] + H+ [cytosol] + phosphate [cytosol] | several | - | - | -
GLYBt2rpp: Glycine betaine transport via proton symport, reversible, periplasmatic | glycine betaine [periplasm] + H+ [periplasm] <=> glycine betaine [cytosol] + H+ [cytosol] | several | - | - | -
GLYC3Ptex: Glycerol 3-phosphate diffusion extracellular to periplasm | Glycerol 3-phosphate [extracellular space] <=> Glycerol 3-phosphate [periplasm] | several | - | - | -
GLYC3Pabcpp: sn-Glycerol 3-phosphate transport via ABC system, periplasmatic | ATP [cytosol] + Glycerol 3-phosphate [periplasm] + H2O [cytosol] => ADP [cytosol] + Glycerol 3-phosphate [cytosol] + H+ [cytosol] + phosphate [cytosol] | several | 3.6.3.20 | - | -
GLYC3Ptipp: glycerol-3-phosphate transport in via proton symport irreversible, periplasmatic | Glycerol 3-phosphate [periplasm] + H+ [periplasm] => Glycerol 3-phosphate [cytosol] + H+ [cytosol] | several | - | - | -
GLYCLTtex: glycolate diffusion extracellular to periplasm | glycolate [extracellular space] <=> glycolate [periplasm] | several | - | - | -
GLYCLTt2rpp: glycolate transport via proton symport, reversible, periplasmatic | glycolate [periplasm] + H+ [periplasm] <=> glycolate [cytosol] + H+ [cytosol] | several | - | - | -
GLYCYStex: Gly-Cys diffusion extracellular to periplasm | Gly-Cys [extracellular space] <=> Gly-Cys [periplasm] | several | - | - | -
GLYCYSabcpp: Gly-Cys ABC transporter, periplasmatic | ATP [cytosol] + Gly-Cys [periplasm] + H2O [cytosol] => ADP [cytosol] + Gly-Cys [cytosol] + H+ [cytosol] + phosphate [cytosol] | several | - | - | -
GLYCtex: Glycerol diffusion extracellular to periplasm | Glycerol [extracellular space] <=> Glycerol [periplasm] | several | - | - | -
GLYCtpp: Glycerol Transport via Channel, periplasmatic | Glycerol [cytosol] <=> Glycerol [periplasm] | several | - | - | -
GLYGLNtex: Glycyl-L-glutamine diffusion extracellular to periplasm | Glycyl-L-glutamine [extracellular space] <=> Glycyl-L-glutamine [periplasm] | several | - | - | -
GLYGLNabcpp: Glycyl-L-glutamine transport via ABC system, periplasmatic | ATP [cytosol] + Glycyl-L-glutamine [periplasm] + H2O [cytosol] => ADP [cytosol] + Glycyl-L-glutamine [cytosol] + H+ [cytosol] + phosphate [cytosol] | several | - | - | -
GLYGLUtex: Glycyl-L-glutamate diffusion extracellular to periplasm | Glycyl-L-glutamate [extracellular space] <=> Glycyl-L-glutamate [periplasm] | several | - | - | -
GLYGLUabcpp: Glycyl-L-glutamate transport via ABC system, periplasmatic | ATP [cytosol] + Glycyl-L-glutamate [periplasm] + H2O [cytosol] => ADP [cytosol] + Glycyl-L-glutamate [cytosol] + H+ [cytosol] + phosphate [cytosol] | several | - | - | -
GLYLEUtex: Glycylleucine diffusion extracellular to periplasm | Glycylleucine [extracellular space] <=> Glycylleucine [periplasm] | several | - | - | -
GLYLEUPEPT1tcpp: Transport of Glycylleucine by the Apical Pept1 Amino Acid Transporters, periplasmatic | Glycylleucine [periplasm] + H+ [periplasm] => Glycylleucine [cytosol] + H+ [cytosol] | several | - | - | -
GLYMETtex: Glycyl-L-methionine diffusion extracellular to periplasm | Glycyl-L-methionine [extracellular space] <=> Glycyl-L-methionine [periplasm] | several | - | - | -
GLYMETabcpp: Glycyl-L-methionine transport via ABC system, periplasmatic | ATP [cytosol] + Glycyl-L-methionine [periplasm] + H2O [cytosol] => ADP [cytosol] + Glycyl-L-methionine [cytosol] + H+ [cytosol] + phosphate [cytosol] | several | - | - | -
GLYPHEtex: Glycylphenylalanine diffusion extracellular to periplasm | Glycylphenylalanine [extracellular space] <=> Glycylphenylalanine [periplasm] | several | - | - | -
GLYPHEabcpp: Glycyl-L-phenylalanine transport via ABC system, periplasmatic | ATP [cytosol] + Glycylphenylalanine [periplasm] + H2O [cytosol] => ADP [cytosol] + Glycylphenylalanine [cytosol] + H+ [cytosol] + phosphate [cytosol] | several | - | - | -
GLYPROtex: Glycylproline diffusion extracellular to periplasm | Glycylproline [extracellular space] <=> Glycylproline [periplasm] | several | - | - | -
GLYPROabcpp: Glycyl-L-proline transport via ABC system, periplasmatic | ATP [cytosol] + Glycylproline [periplasm] + H2O [cytosol] => ADP [cytosol] + Glycylproline [cytosol] + H+ [cytosol] + phosphate [cytosol] | several | - | - | -
GLYTYRtex: Glycyl-L-tyrosine diffusion extracellular to periplasm | Glycyl-L-tyrosine [extracellular space] <=> Glycyl-L-tyrosine [periplasm] | several | - | - | -
GLYTYRabcpp: Glycyl-L-tyrosine transport via ABC system, periplasmatic | ATP [cytosol] + Glycyl-L-tyrosine [periplasm] + H2O [cytosol] => ADP [cytosol] + Glycyl-L-tyrosine [cytosol] + H+ [cytosol] + phosphate [cytosol] | several | - | - | -
GLYtex: Glycine diffusion extracellular to periplasm | Glycine [extracellular space] <=> Glycine [periplasm] | several | - | - | -
GLYt2rpp: Glycine Reversible Transport via Proton Symport, periplasmatic | Glycine [periplasm] + H+ [periplasm] <=> Glycine [cytosol] + H+ [cytosol] | several | - | - | -
GMFL_GLCtex: Gemfibrozil 1-O-Beta-Glucuronide diffusion extracellular to periplasm | Gemfibrozil 1-O-Beta-Glucuronide [extracellular space] <=> Gemfibrozil 1-O-Beta-Glucuronide [periplasm] | several | - | - | -
GMFL_GLCt2pp: Glucuronate transport in via proton symport Gemfibrozil 1-O-Beta-Glucuronide, periplasmatic | Gemfibrozil 1-O-Beta-Glucuronide [periplasm] + H+ [periplasm] => Gemfibrozil 1-O-Beta-Glucuronide [cytosol] + H+ [cytosol] | several | - | - | -
GMFL_MIII_GLCtex: M3 Glucuronide diffusion extracellular to periplasm | M3 Glucuronide [extracellular space] <=> M3 Glucuronide [periplasm] | several | - | - | -
GMFL_MIII_GLCt2pp: Glucuronate transport in via proton symport M3 Glucuronide, periplasmatic | M3 Glucuronide [periplasm] + H+ [periplasm] => M3 Glucuronide [cytosol] + H+ [cytosol] | several | - | - | -
GMFL_MIIItepp: beta-glucuronidase reaction product export Gemfibrozil M3 (Benzoic Acid Metabolite), periplasmatic | Gemfibrozil M3 (Benzoic Acid Metabolite) [cytosol] => Gemfibrozil M3 (Benzoic Acid Metabolite) [periplasm] | several | - | - | -
GMFL_MIIItex: Gemfibrozil M3 (Benzoic Acid Metabolite) diffusion extracellular to periplasm | Gemfibrozil M3 (Benzoic Acid Metabolite) [extracellular space] <=> Gemfibrozil M3 (Benzoic Acid Metabolite) [periplasm] | several | - | - | -
GMFL_MII_GLCtex: M2 Glucuronide diffusion extracellular to periplasm | M2 Glucuronide [extracellular space] <=> M2 Glucuronide [periplasm] | several | - | - | -
GMFL_MII_GLCt2pp: Glucuronate transport in via proton symport M2 Glucuronide, periplasmatic | M2 Glucuronide [periplasm] + H+ [periplasm] => M2 Glucuronide [cytosol] + H+ [cytosol] | several | - | - | -
GMFL_MIItepp: beta-glucuronidase reaction product export Gemfibrozil M2 (Benzyl Alcohol Metabolite), periplasmatic | Gemfibrozil M2 (Benzyl Alcohol Metabolite) [cytosol] => Gemfibrozil M2 (Benzyl Alcohol Metabolite) [periplasm] | several | - | - | -
GMFL_MIItex: Gemfibrozil M2 (Benzyl Alcohol Metabolite) diffusion extracellular to periplasm | Gemfibrozil M2 (Benzyl Alcohol Metabolite) [extracellular space] <=> Gemfibrozil M2 (Benzyl Alcohol Metabolite) [periplasm] | several | - | - | -
GMFL_MI_GLCtex: M1 Glucuronide diffusion extracellular to periplasm | M1 Glucuronide [extracellular space] <=> M1 Glucuronide [periplasm] | several | - | - | -
GMFL_MI_GLCt2pp: Glucuronate transport in via proton symport M1 Glucuronide, periplasmatic | M1 Glucuronide [periplasm] + H+ [periplasm] => M1 Glucuronide [cytosol] + H+ [cytosol] | several | - | - | -
GMFL_MItepp: beta-glucuronidase reaction product export Gemfibrozil M1 (4-Ring Hydroxylated Metabolite), periplasmatic | Gemfibrozil M1 (4-Ring Hydroxylated Metabolite) [cytosol] => Gemfibrozil M1 (4-Ring Hydroxylated Metabolite) [periplasm] | several | - | - | -
GMFL_MItex: Gemfibrozil M1 (4-Ring Hydroxylated Metabolite) diffusion extracellular to periplasm | Gemfibrozil M1 (4-Ring Hydroxylated Metabolite) [extracellular space] <=> Gemfibrozil M1 (4-Ring Hydroxylated Metabolite) [periplasm] | several | - | - | -
GMFLtepp: beta-glucuronidase reaction product export Gemfibrozil, periplasmatic | Gemfibrozil [cytosol] => Gemfibrozil [periplasm] | several | - | - | -
GMFLtex: Gemfibrozil diffusion extracellular to periplasm | Gemfibrozil [extracellular space] <=> Gemfibrozil [periplasm] | several | - | - | -
GSNtex: Guanosine diffusion extracellular to periplasm | Guanosine [extracellular space] <=> Guanosine [periplasm] | several | - | - | -
GSNt2rpp: Guanosine Transport in via Proton Symport Reversible, periplasmatic | Guanosine [periplasm] + H+ [periplasm] <=> Guanosine [cytosol] + H+ [cytosol] | several | - | - | -
GTACMPtex: glucuronide-thiomethyl-acetaminophen conjugate diffusion extracellular to periplasm | glucuronide-thiomethyl-acetaminophen conjugate [extracellular space] <=> glucuronide-thiomethyl-acetaminophen conjugate [periplasm] | several | - | - | -
GTACMPt2pp: Glucuronate transport in via proton symport glucuronide-thiomethyl-acetaminophen conjugate, periplasmatic | glucuronide-thiomethyl-acetaminophen conjugate [periplasm] + H+ [periplasm] => glucuronide-thiomethyl-acetaminophen conjugate [cytosol] + H+ [cytosol] | several | - | - | -
H2Otex: Water diffusion extracellular to periplasm | H2O [extracellular space] <=> H2O [periplasm] | several | - | - | -
H2Otpp: H2O Transport via Diffusion, periplasmatic | H2O [periplasm] <=> H2O [cytosol] | several | - | - | -
H2tdpp: hydrogen transport, periplasmatic | Hydrogen [cytosol] <=> Hydrogen [periplasm] | several | - | - | -
H2tex: Hydrogen diffusion extracellular to periplasm | Hydrogen [extracellular space] <=> Hydrogen [periplasm] | several | - | - | -
HDCAtex: Hexadecanoate (n-C16:0) diffusion extracellular to periplasm | Hexadecanoate (n-C16:0) [extracellular space] <=> Hexadecanoate (n-C16:0) [periplasm] | several | - | - | -
HDCAt2pp: Hexadecanoate transport via proton symport, periplasmatic | H+ [periplasm] + Hexadecanoate (n-C16:0) [periplasm] => H+ [cytosol] + Hexadecanoate (n-C16:0) [cytosol] | several | - | - | -
HEXStex: hexanesulfonate diffusion extracellular to periplasm | hexanesulfonate [extracellular space] <=> hexanesulfonate [periplasm] | several | - | - | -
HEXSabcpp: hexanesulfonate transport via ABC system, periplasmatic | ATP [cytosol] + H2O [cytosol] + hexanesulfonate [periplasm] => ADP [cytosol] + H+ [cytosol] + hexanesulfonate [cytosol] + phosphate [cytosol] | several | - | - | -
HG2abcpp: Mercury (Hg+2) ABC transporter, periplasmatic | ATP [cytosol] + H2O [cytosol] + Hg2+ [cytosol] => ADP [cytosol] + H+ [cytosol] + Hg2+ [periplasm] + phosphate [cytosol] | several | - | - | -
HG2tex: Hg2+ diffusion extracellular to periplasm | Hg2+ [extracellular space] <=> Hg2+ [periplasm] | several | - | - | -
HIS_Ltex: L-histidine diffusion extracellular to periplasm | L-histidine [extracellular space] <=> L-histidine [periplasm] | several | - | - | -
HISCAT1pp: Transport of L-Histidine by Y+ Transporter, periplasmatic | L-histidine [cytosol] <=> L-histidine [periplasm] | several | - | - | -
HISabcpp: L-histidine transport via ABC system, periplasmatic | ATP [cytosol] + H2O [cytosol] + L-histidine [periplasm] => ADP [cytosol] + H+ [cytosol] + L-histidine [cytosol] + phosphate [cytosol] | several | 3.6.3.21 | - | -
HISt2pp: L histidine transport in via proton symport, periplasmatic | H+ [periplasm] + L-histidine [periplasm] => H+ [cytosol] + L-histidine [cytosol] | several | - | - | -
HST_37_DIGLCtex: Hesperetin 3,7-Diglucuronide diffusion extracellular to periplasm | Hesperetin 3,7-Diglucuronide [extracellular space] <=> Hesperetin 3,7-Diglucuronide [periplasm] | several | - | - | -
HST_37_DIGLCt2pp: Glucuronate transport in via proton symport Hesperetin 3 7-Diglucuronide, periplasmatic | H+ [periplasm] + Hesperetin 3,7-Diglucuronide [periplasm] => H+ [cytosol] + Hesperetin 3,7-Diglucuronide [cytosol] | several | - | - | -
HST_3GLC_7Stex: Hesperetin 3-O-Glucuronide 7-Sulfate diffusion extracellular to periplasm | Hesperetin 3-O-Glucuronide 7-Sulfate [extracellular space] <=> Hesperetin 3-O-Glucuronide 7-Sulfate [periplasm] | several | - | - | -
HST_3GLC_7St2pp: Glucuronate transport in via proton symport Hesperetin 3-O-Glucuronide 7-Sulfate, periplasmatic | H+ [periplasm] + Hesperetin 3-O-Glucuronide 7-Sulfate [periplasm] => H+ [cytosol] + Hesperetin 3-O-Glucuronide 7-Sulfate [cytosol] | several | - | - | -
HST_3_GLCtex: Hesperetin 3-O-Glucuronide (Aglycone Of Hesperidin) diffusion extracellular to periplasm | Hesperetin 3-O-Glucuronide (Aglycone Of Hesperidin) [extracellular space] <=> Hesperetin 3-O-Glucuronide (Aglycone Of Hesperidin) [periplasm] | several | - | - | -
HST_3_GLCt2pp: Glucuronate transport in via proton symport Hesperetin 3-O-Glucuronide (Aglycone Of Hesperidin), periplasmatic | H+ [periplasm] + Hesperetin 3-O-Glucuronide (Aglycone Of Hesperidin) [periplasm] => H+ [cytosol] + Hesperetin 3-O-Glucuronide (Aglycone Of Hesperidin) [cytosol] | several | - | - | -
HST_3_GLCtepp: beta-glucuronidase reaction product export Hesperetin 3-O-Glucuronide (Aglycone Of Hesperidin), periplasmatic | Hesperetin 3-O-Glucuronide (Aglycone Of Hesperidin) [cytosol] => Hesperetin 3-O-Glucuronide (Aglycone Of Hesperidin) [periplasm] | several | - | - | -
HST_3_Stepp: beta-glucuronidase reaction product export Hesperetin 3-O-Sulfate, periplasmatic | Hesperetin 3-O-Sulfate [cytosol] => Hesperetin 3-O-Sulfate [periplasm] | several | - | - | -
HST_3_Stex: Hesperetin 3-O-Sulfate diffusion extracellular to periplasm | Hesperetin 3-O-Sulfate [extracellular space] <=> Hesperetin 3-O-Sulfate [periplasm] | several | - | - | -
HST_7GLC_3Stex: Hesperetin 7-O-Glucuronide 3-Sulfate diffusion extracellular to periplasm | Hesperetin 7-O-Glucuronide 3-Sulfate [extracellular space] <=> Hesperetin 7-O-Glucuronide 3-Sulfate [periplasm] | several | - | - | -
HST_7GLC_3St2pp: Glucuronate transport in via proton symport Hesperetin 7-O-Glucuronide 3-Sulfate, periplasmatic | H+ [periplasm] + Hesperetin 7-O-Glucuronide 3-Sulfate [periplasm] => H+ [cytosol] + Hesperetin 7-O-Glucuronide 3-Sulfate [cytosol] | several | - | - | -
HST_7_GLCtex: Hesperetin 7-O-Glucuronide (Aglycone Of Hesperidin) diffusion extracellular to periplasm | Hesperetin 7-O-Glucuronide (Aglycone Of Hesperidin) [extracellular space] <=> Hesperetin 7-O-Glucuronide (Aglycone Of Hesperidin) [periplasm] | several | - | - | -
HST_7_GLCt2pp: Glucuronate transport in via proton symport Hesperetin 7-O-Glucuronide (Aglycone Of Hesperidin), periplasmatic | H+ [periplasm] + Hesperetin 7-O-Glucuronide (Aglycone Of Hesperidin) [periplasm] => H+ [cytosol] + Hesperetin 7-O-Glucuronide (Aglycone Of Hesperidin) [cytosol] | several | - | - | -
HST_7_GLCtepp: beta-glucuronidase reaction product export Hesperetin 7-O-Glucuronide (Aglycone Of Hesperidin), periplasmatic | Hesperetin 7-O-Glucuronide (Aglycone Of Hesperidin) [cytosol] => Hesperetin 7-O-Glucuronide (Aglycone Of Hesperidin) [periplasm] | several | - | - | -
HST_7_Stepp: beta-glucuronidase reaction product export Hesperetin 7-O-Sulfate, periplasmatic | Hesperetin 7-O-Sulfate [cytosol] => Hesperetin 7-O-Sulfate [periplasm] | several | - | - | -
HST_7_Stex: Hesperetin 7-O-Sulfate diffusion extracellular to periplasm | Hesperetin 7-O-Sulfate [extracellular space] <=> Hesperetin 7-O-Sulfate [periplasm] | several | - | - | -
HSTtepp: beta-glucuronidase reaction product export Hesperetin, periplasmatic | Hesperetin [cytosol] => Hesperetin [periplasm] | several | - | - | -
HSTtex: Hesperetin diffusion extracellular to periplasm | Hesperetin [extracellular space] <=> Hesperetin [periplasm] | several | - | - | -
HXANtex: Hypoxanthine diffusion extracellular to periplasm | Hypoxanthine [extracellular space] <=> Hypoxanthine [periplasm] | several | - | - | -
HYXNtipp: Hypoxanthine transport irreversible, periplasmatic | Hypoxanthine [periplasm] => Hypoxanthine [cytosol] | several | - | - | -
Htex: proton diffusion extracellular to periplasm | H+ [extracellular space] <=> H+ [periplasm] | several | - | - | -
IBUPGLUCtex: ibuprofen acyl glucuronide diffusion extracellular to periplasm | ibuprofen acyl glucuronide [extracellular space] <=> ibuprofen acyl glucuronide [periplasm] | several | - | - | -
IBUPGLUCt2pp: Glucuronate transport in via proton symport ibuprofen acyl glucuronide, periplasmatic | H+ [periplasm] + ibuprofen acyl glucuronide [periplasm] => H+ [cytosol] + ibuprofen acyl glucuronide [cytosol] | several | - | - | -
IBUP_Stepp: beta-glucuronidase reaction product export ibuprofen-S, periplasmatic | ibuprofen-S [cytosol] => ibuprofen-S [periplasm] | several | - | - | -
IBUP_Stex: ibuprofen-S diffusion extracellular to periplasm | ibuprofen-S [extracellular space] <=> ibuprofen-S [periplasm] | several | - | - | -
IDON_Ltex: L-Idonate diffusion extracellular to periplasm | L-Idonate [extracellular space] <=> L-Idonate [periplasm] | several | - | - | -
IDONt2rpp: L-idonate transport via proton symport, reversible, periplasmatic | H+ [periplasm] + L-Idonate [periplasm] <=> H+ [cytosol] + L-Idonate [cytosol] | several | 3.6.3 | - | -
ILE_Ltex: L-isoleucine diffusion extracellular to periplasm | L-isoleucine [extracellular space] <=> L-isoleucine [periplasm] | several | - | - | -
ILEabcpp: L-isoleucine transport via ABC system, periplasmatic | ATP [cytosol] + H2O [cytosol] + L-isoleucine [periplasm] => ADP [cytosol] + H+ [cytosol] + L-isoleucine [cytosol] + phosphate [cytosol] | several | - | - | -
ILEt2rpp: L-isoleucine reversible transport via proton symport, periplasmatic | H+ [periplasm] + L-isoleucine [periplasm] <=> H+ [cytosol] + L-isoleucine [cytosol] | several | - | - | -
IMN_GLCtex: Indomethacin Glucuronide diffusion extracellular to periplasm | Indomethacin Glucuronide [extracellular space] <=> Indomethacin Glucuronide [periplasm] | several | - | - | -
IMN_GLCt2pp: Glucuronate transport in via proton symport Indomethacin Glucuronide, periplasmatic | H+ [periplasm] + Indomethacin Glucuronide [periplasm] => H+ [cytosol] + Indomethacin Glucuronide [cytosol] | several | - | - | -
IMNtepp: beta-glucuronidase reaction product export Indomethacin, periplasmatic | Indomethacin [cytosol] => Indomethacin [periplasm] | several | - | - | -
IMNtex: Indomethacin diffusion extracellular to periplasm | Indomethacin [extracellular space] <=> Indomethacin [periplasm] | several | - | - | -
IND3ACtex: indole-3-acetate diffusion extracellular to periplasm | indole-3-acetate [extracellular space] <=> indole-3-acetate [periplasm] | several | - | - | -
IND3ACt2rpp: Indole-3-acetate transport in via proton symport reversible, periplasmatic | H+ [periplasm] + indole-3-acetate [periplasm] <=> H+ [cytosol] + indole-3-acetate [cytosol] | several | - | - | -
INDOLEtex: Indole diffusion extracellular to periplasm | Indole [extracellular space] <=> Indole [periplasm] | several | - | - | -
INDOLEt2rpp: Indole transport via proton symport, reversible, periplasmatic | H+ [periplasm] + Indole [periplasm] <=> H+ [cytosol] + Indole [cytosol] | several | - | - | -
INStex: Inosine diffusion extracellular to periplasm | Inosine [extracellular space] <=> Inosine [periplasm] | several | - | - | -
INSt2pp: Inosine Transport in via Proton Symport, Reversible, periplasmatic | H+ [periplasm] + Inosine [periplasm] <=> H+ [cytosol] + Inosine [cytosol] | several | - | - | -
INV_M1tex: Indanyl Glucuronide M1 diffusion extracellular to periplasm | Indanyl Glucuronide M1 [extracellular space] <=> Indanyl Glucuronide M1 [periplasm] | several | - | - | -
INV_M1t2pp: Glucuronate transport in via proton symport Indanyl Glucuronide M1, periplasmatic | H+ [periplasm] + Indanyl Glucuronide M1 [periplasm] => H+ [cytosol] + Indanyl Glucuronide M1 [cytosol] | several | - | - | -
INVtepp: beta-glucuronidase reaction product export Indinavir, periplasmatic | Indinavir [cytosol] => Indinavir [periplasm] | several | - | - | -
INVtex: Indinavir diffusion extracellular to periplasm | Indinavir [extracellular space] <=> Indinavir [periplasm] | several | - | - | -
ISETACtex: Isethionic acid diffusion extracellular to periplasm | Isethionic acid [extracellular space] <=> Isethionic acid [periplasm] | several | - | - | -
ISETACabcpp: isethionate transport via ABC system, periplasmatic | ATP [cytosol] + H2O [cytosol] + Isethionic acid [periplasm] => ADP [cytosol] + H+ [cytosol] + Isethionic acid [cytosol] + phosphate [cytosol] | several | - | - | -
ISNZDtex: Isoniazid diffusion extracellular to periplasm | Isoniazid [extracellular space] <=> Isoniazid [periplasm] | several | - | - | -
ISNZDppp: Isoniazid permease, periplasmatic | Isoniazid [periplasm] <=> Isoniazid [cytosol] | several | - | - | -
ISOSORBIDE_5MN_GLCtex: Isosorbide 5-Mononitrate 2-Beta-D-Glucuronide diffusion extracellular to periplasm | Isosorbide 5-Mononitrate 2-Beta-D-Glucuronide [extracellular space] <=> Isosorbide 5-Mononitrate 2-Beta-D-Glucuronide [periplasm] | several | - | - | -
ISOSORBIDE_5MN_GLCt2pp: Glucuronate transport in via proton symport Isosorbide 5-Mononitrate 2-Beta-D-Glucuronide, periplasmatic | H+ [periplasm] + Isosorbide 5-Mononitrate 2-Beta-D-Glucuronide [periplasm] => H+ [cytosol] + Isosorbide 5-Mononitrate 2-Beta-D-Glucuronide [cytosol] | several | - | - | -
ISOSORBIDE_5MNtepp: beta-glucuronidase reaction product export Isosorbide 5-Mononitrate, periplasmatic | Isosorbide 5-Mononitrate [cytosol] => Isosorbide 5-Mononitrate [periplasm] | several | - | - | -
ISOSORBIDE_5MNtex: Isosorbide 5-Mononitrate  diffusion extracellular to periplasm | Isosorbide 5-Mononitrate [extracellular space] <=> Isosorbide 5-Mononitrate [periplasm] | several | - | - | -
KPROFEN_GLCtex: Ketoprofen Glucuronide diffusion extracellular to periplasm | Ketoprofen Glucuronide [extracellular space] <=> Ketoprofen Glucuronide [periplasm] | several | - | - | -
KPROFEN_GLCt2pp: Glucuronate transport in via proton symport Ketoprofen Glucuronide, periplasmatic | H+ [periplasm] + Ketoprofen Glucuronide [periplasm] => H+ [cytosol] + Ketoprofen Glucuronide [cytosol] | several | - | - | -
KPROFENtepp: beta-glucuronidase reaction product export Ketoprofen (2-(3-Benzoylphenyl)Propionic Acid), periplasmatic | Ketoprofen (2-(3-Benzoylphenyl)Propionic Acid) [cytosol] => Ketoprofen (2-(3-Benzoylphenyl)Propionic Acid) [periplasm] | several | - | - | -
KPROFENtex: Ketoprofen (2-(3-Benzoylphenyl)Propionic Acid) diffusion extracellular to periplasm | Ketoprofen (2-(3-Benzoylphenyl)Propionic Acid) [extracellular space] <=> Ketoprofen (2-(3-Benzoylphenyl)Propionic Acid) [periplasm] | several | - | - | -
Ktex: potassium diffusion extracellular to periplasm | potassium [extracellular space] <=> potassium [periplasm] | several | - | - | -
Kt1rpp: potassium transport via uniport reversible (facilitated diffusion), periplasmatic | potassium [periplasm] <=> potassium [cytosol] | several | - | - | -
Kt3pp: potassium proton antiporter irreversible, periplasmatic | H+ [periplasm] + potassium [cytosol] => H+ [cytosol] + potassium [periplasm] | several | - | - | -
LACTLtex: Lactulose diffusion extracellular to periplasm | Lactulose [extracellular space] <=> Lactulose [periplasm] | several | - | - | -
LACTLtpp: Lactulose transport via proton symport, periplasmatic | H+ [periplasm] + Lactulose [periplasm] <=> H+ [cytosol] + Lactulose [cytosol] | several | - | - | -
LAC_Dtex: D-lactate diffusion extracellular to periplasm | D-lactate [extracellular space] <=> D-lactate [periplasm] | several | - | - | -
D_LACt2pp: D-Lactate Transport via Proton Symport, periplasmatic | H+ [periplasm] + D-lactate [periplasm] <=> H+ [cytosol] + D-lactate [cytosol] | several | - | - | -
LAC_Ltex: L-lactate diffusion extracellular to periplasm | L-lactate [extracellular space] <=> L-lactate [periplasm] | several | - | - | -
L_LACt2rpp: L-Lactate Reversible Transport via Proton Symport, periplasmatic | H+ [periplasm] + L-lactate [periplasm] <=> H+ [cytosol] + L-lactate [cytosol] | several | - | - | -
LCTStex: Lactose diffusion extracellular to periplasm | Lactose [extracellular space] <=> Lactose [periplasm] | several | - | - | -
LCTSabcpp: lactose transport via ABC system (import), periplasmatic | ATP [cytosol] + H2O [cytosol] + Lactose [periplasm] => ADP [cytosol] + H+ [cytosol] + Lactose [cytosol] + phosphate [cytosol] | several | - | - | -
LCTStpp: Lactose transport via proton symport, periplasmatic | H+ [periplasm] + Lactose [periplasm] <=> H+ [cytosol] + Lactose [cytosol] | several | - | - | -
LCYSTtex: L-cysteate(1-) diffusion extracellular to periplasm | L-cysteate(1-) [extracellular space] <=> L-cysteate(1-) [periplasm] | several | - | - | -
LCYSTabcpp: L-cysteate transport via ABC system, periplasmatic | L-cysteate(1-) [periplasm] + ATP [cytosol] + H2O [cytosol] => L-cysteate(1-) [cytosol] + ADP [cytosol] + H+ [cytosol] + phosphate [cytosol] | several | - | - | -
LEU_Ltex: L-leucine diffusion extracellular to periplasm | L-leucine [extracellular space] <=> L-leucine [periplasm] | several | - | - | -
LEUabcpp: L-leucine transport via ABC system, periplasmatic | ATP [cytosol] + H2O [cytosol] + L-leucine [periplasm] => ADP [cytosol] + H+ [cytosol] + L-leucine [cytosol] + phosphate [cytosol] | several | - | - | -
LEUt2rpp: L-leucine reversible transport via proton symport, periplasmatic | H+ [periplasm] + L-leucine [periplasm] <=> H+ [cytosol] + L-leucine [cytosol] | several | - | - | -
LST4EXPtepp: beta-glucuronidase reaction product export Losartan-E3174/ losartan-M6, periplasmatic | Losartan-E3174/ losartan-M6 [cytosol] => Losartan-E3174/ losartan-M6 [periplasm] | several | - | - | -
LST4EXPtex: Losartan-E3174/ losartan-M6 diffusion extracellular to periplasm | Losartan-E3174/ losartan-M6 [extracellular space] <=> Losartan-E3174/ losartan-M6 [periplasm] | several | - | - | -
LSTN1GLUCtex: Losartan-N1-glucuronide diffusion extracellular to periplasm | Losartan-N1-glucuronide [extracellular space] <=> Losartan-N1-glucuronide [periplasm] | several | - | - | -
LSTN1GLUCt2pp: Glucuronate transport in via proton symport Losartan-N1-glucuronide, periplasmatic | H+ [periplasm] + Losartan-N1-glucuronide [periplasm] => H+ [cytosol] + Losartan-N1-glucuronide [cytosol] | several | - | - | -
LSTNM4tex: Losartan-M4 (glucuronide derivative) diffusion extracellular to periplasm | Losartan-M4 (glucuronide derivative) [extracellular space] <=> Losartan-M4 (glucuronide derivative) [periplasm] | several | - | - | -
LSTNM4t2pp: Glucuronate transport in via proton symport Losartan-M4 (glucuronide derivative), periplasmatic | H+ [periplasm] + Losartan-M4 (glucuronide derivative) [periplasm] => H+ [cytosol] + Losartan-M4 (glucuronide derivative) [cytosol] | several | - | - | -
LSTNM7tex: Losartan-N2-glucuronide / Losartan-M7 diffusion extracellular to periplasm | Losartan-N2-glucuronide / Losartan-M7 [extracellular space] <=> Losartan-N2-glucuronide / Losartan-M7 [periplasm] | several | - | - | -
LSTNM7t2pp: Glucuronate transport in via proton symport Losartan-N2-glucuronide / Losartan-M7, periplasmatic | H+ [periplasm] + Losartan-N2-glucuronide / Losartan-M7 [periplasm] => H+ [cytosol] + Losartan-N2-glucuronide / Losartan-M7 [cytosol] | several | - | - | -
LSTNtepp: beta-glucuronidase reaction product export Losartan, periplasmatic | Losartan [cytosol] => Losartan [periplasm] | several | - | - | -
LSTNtex: Losartan diffusion extracellular to periplasm | Losartan [extracellular space] <=> Losartan [periplasm] | several | - | - | -
MALTHXtex: Maltohexaose diffusion extracellular to periplasm | Maltohexaose [extracellular space] <=> Maltohexaose [periplasm] | several | - | - | -
MALTHXabcpp: maltohexaose transport via ABC system, periplasmatic | ATP [cytosol] + H2O [cytosol] + Maltohexaose [periplasm] => ADP [cytosol] + H+ [cytosol] + Maltohexaose [cytosol] + phosphate [cytosol] | several | - | - | -
MALTTRtex: maltotriose diffusion extracellular to periplasm | maltotriose [extracellular space] <=> maltotriose [periplasm] | several | - | - | -
MALTTRabcpp: Maltotriose transport via ABC system, periplasmatic | ATP [cytosol] + H2O [cytosol] + maltotriose [periplasm] => ADP [cytosol] + H+ [cytosol] + maltotriose [cytosol] + phosphate [cytosol] | several | 3.6.3 | - | -
MALTtex: Maltose diffusion extracellular to periplasm | Maltose [extracellular space] <=> Maltose [periplasm] | several | - | - | -
MALTabcpp: maltose transport via ABC system, periplasmatic | ATP [cytosol] + H2O [cytosol] + Maltose [periplasm] => ADP [cytosol] + H+ [cytosol] + Maltose [cytosol] + phosphate [cytosol] | several | 3.6.3.19 | - | -
MALTptspp: maltose transport via PEP:Pyr PTS, periplasmatic | Maltose [periplasm] + Phosphoenolpyruvate [cytosol] => Maltose 6-phosphate [cytosol] + Pyruvate [cytosol] | several | - | - | -
MAL_Ltex: (S)-malate(2-) diffusion extracellular to periplasm | L-malate [extracellular space] <=> L-malate [periplasm] | several | - | - | -
MALt2_2pp: Malate transport via proton symport (2 H), periplasmatic | 2 H+ [periplasm] + L-malate [periplasm] => 2 H+ [cytosol] + L-malate [cytosol] | several | - | - | -
MAN6Ptex: D-Mannose 6-phosphate diffusion extracellular to periplasm | D-Mannose 6-phosphate [extracellular space] <=> D-Mannose 6-phosphate [periplasm] | several | - | - | -
MAN6Pt6_2pp: Mannose-6-phosphate transport via phosphate antiport, periplasmatic | D-Mannose 6-phosphate [periplasm] + 2 phosphate [cytosol] => D-Mannose 6-phosphate [cytosol] + 2 phosphate [periplasm] | several | - | - | -
MANTRtex: mannotriose (beta-1,4) diffusion extracellular to periplasm | mannotriose (beta-1,4) [extracellular space] <=> mannotriose (beta-1,4) [periplasm] | several | - | - | -
MANTRabcpp: mannotriose transport via ABC transporter, periplasmatic | ATP [cytosol] + H2O [cytosol] + mannotriose (beta-1,4) [periplasm] => ADP [cytosol] + H+ [cytosol] + mannotriose (beta-1,4) [cytosol] + phosphate [cytosol] | several | - | - | -
MANtex: D-Mannose diffusion extracellular to periplasm | D-Mannose [extracellular space] <=> D-Mannose [periplasm] | several | - | - | -
MANabcpp: mannose transport via ABC transporter, periplasmatic | ATP [cytosol] + H2O [cytosol] + D-Mannose [periplasm] => ADP [cytosol] + H+ [cytosol] + D-Mannose [cytosol] + phosphate [cytosol] | several | - | - | -
MANptspp: D-mannose transport via PEP:Pyr PTS, periplasmatic | D-Mannose [periplasm] + Phosphoenolpyruvate [cytosol] => D-Mannose 6-phosphate [cytosol] + Pyruvate [cytosol] | several | - | - | -
MDZGLCtex: Midazolam-Glucuronide diffusion extracellular to periplasm | Midazolam-Glucuronide [extracellular space] <=> Midazolam-Glucuronide [periplasm] | several | - | - | -
MDZGLCt2pp: Glucuronate transport in via proton symport Midazolam-glucuronide, periplasmatic | H+ [periplasm] + Midazolam-Glucuronide [periplasm] => H+ [cytosol] + Midazolam-Glucuronide [cytosol] | several | - | - | -
MDZ_GLCtex: Midazolam Glucuronide diffusion extracellular to periplasm | Midazolam Glucuronide [extracellular space] <=> Midazolam Glucuronide [periplasm] | several | - | - | -
MDZ_GLCt2pp: Glucuronate transport in via proton symport Midazolam Glucuronide, periplasmatic | H+ [periplasm] + Midazolam Glucuronide [periplasm] => H+ [cytosol] + Midazolam Glucuronide [cytosol] | several | - | - | -
MDZtepp: beta-glucuronidase reaction product export Midazolam, periplasmatic | Midazolam [cytosol] => Midazolam [periplasm] | several | - | - | -
MDZtex: Midazolam diffusion extracellular to periplasm | Midazolam [extracellular space] <=> Midazolam [periplasm] | several | - | - | -
MELIBtex: Melibiose diffusion extracellular to periplasm | Melibiose [extracellular space] <=> Melibiose [periplasm] | several | - | - | -
MELIBt2rpp: Melibiose transport in via symport, reversible, periplasmatic | H+ [periplasm] + Melibiose [periplasm] <=> H+ [cytosol] + Melibiose [cytosol] | several | - | - | -
MEOHtex: methanol diffusion extracellular to periplasm | methanol [extracellular space] <=> methanol [periplasm] | several | - | - | -
MEOHt2pp: Methanol Diffusion, periplasmatic | methanol [periplasm] <=> methanol [cytosol] | several | - | - | -
METALAtex: L-methionyl-L-alanine diffusion extracellular to periplasm | L-methionyl-L-alanine [extracellular space] <=> L-methionyl-L-alanine [periplasm] | several | - | - | -
METALAabcpp: L-methionyl-L-alanine transport via ABC system, periplasmatic | ATP [cytosol] + H2O [cytosol] + L-methionyl-L-alanine [periplasm] => ADP [cytosol] + H+ [cytosol] + L-methionyl-L-alanine [cytosol] + phosphate [cytosol] | several | - | - | -
METSOX_R_Ltex: L-methionine-R-sulfoxide diffusion extracellular to periplasm | L-methionine-R-sulfoxide [extracellular space] <=> L-methionine-R-sulfoxide [periplasm] | several | - | - | -
METSOX2abcpp: L-methionine R-oxide transport via ABC system, periplasmatic | ATP [cytosol] + H2O [cytosol] + L-methionine-R-sulfoxide [periplasm] => ADP [cytosol] + H+ [cytosol] + L-methionine-R-sulfoxide [cytosol] + phosphate [cytosol] | several | - | - | -
METSOX_S_Ltex: L-Methionine Sulfoxide diffusion extracellular to periplasm | L-Methionine Sulfoxide [extracellular space] <=> L-Methionine Sulfoxide [periplasm] | several | - | - | -
METSOX1abcpp: L-methionine S-oxide transport via ABC system, periplasmatic | ATP [cytosol] + H2O [cytosol] + L-Methionine Sulfoxide [periplasm] => ADP [cytosol] + H+ [cytosol] + L-Methionine Sulfoxide [cytosol] + phosphate [cytosol] | several | - | - | -
MET_Dtex: D-Methionine diffusion extracellular to periplasm | D-Methionine [extracellular space] <=> D-Methionine [periplasm] | several | - | - | -
METDabcpp: D-methionine transport via ABC system, periplasmatic | ATP [cytosol] + H2O [cytosol] + D-Methionine [periplasm] => ADP [cytosol] + H+ [cytosol] + D-Methionine [cytosol] + phosphate [cytosol] | several | - | - | -
MET_Ltex: L-methionine diffusion extracellular to periplasm | L-methionine [extracellular space] <=> L-methionine [periplasm] | several | - | - | -
METabcpp: L-methionine transport via ABC system, periplasmatic | ATP [cytosol] + H2O [cytosol] + L-methionine [periplasm] => ADP [cytosol] + H+ [cytosol] + L-methionine [cytosol] + phosphate [cytosol] | several | - | - | -
MG2tex: magnesium diffusion extracellular to periplasm | magnesium [extracellular space] <=> magnesium [periplasm] | several | - | - | -
MG2abcpp: magnesium transport via ABC system, periplasmatic | ATP [cytosol] + H2O [cytosol] + magnesium [periplasm] => ADP [cytosol] + H+ [cytosol] + magnesium [cytosol] + phosphate [cytosol] | several | - | - | -
MGt5pp: magnesium transport in/out via permease (no H+), periplasmatic | magnesium [cytosol] <=> magnesium [periplasm] | several | - | - | -
MISO_GLCtex: Misonidazole Glucuronide diffusion extracellular to periplasm | Misonidazole Glucuronide [extracellular space] <=> Misonidazole Glucuronide [periplasm] | several | - | - | -
MISO_GLCt2pp: Glucuronate transport in via proton symport Misonidazole Glucuronide, periplasmatic | H+ [periplasm] + Misonidazole Glucuronide [periplasm] => H+ [cytosol] + Misonidazole Glucuronide [cytosol] | several | - | - | -
MISOtepp: beta-glucuronidase reaction product export Misonidazole, periplasmatic | Misonidazole [cytosol] => Misonidazole [periplasm] | several | - | - | -
MISOtex: Misonidazole diffusion extracellular to periplasm | Misonidazole [extracellular space] <=> Misonidazole [periplasm] | several | - | - | -
MK8tpp: Menaquinone Secretion/ Uptake (Menaquinone 8), periplasmatic | Menaquinone 8 [cytosol] <=> Menaquinone 8 [periplasm] | several | - | - | -
MQN8tex: Menaquinone 8 diffusion extracellular to periplasm | Menaquinone 8 [extracellular space] <=> Menaquinone 8 [periplasm] | several | - | - | -
MN2tex: Mn2+ diffusion extracellular to periplasm | Mn2+ [extracellular space] <=> Mn2+ [periplasm] | several | - | - | -
MNabcpp: manganese transport via ABC system, periplasmatic | ATP [cytosol] + H2O [cytosol] + Mn2+ [periplasm] => ADP [cytosol] + H+ [cytosol] + Mn2+ [cytosol] + phosphate [cytosol] | several | - | - | -
MNt2pp: manganese transport in via proton symport, periplasmatic | H+ [periplasm] + Mn2+ [periplasm] => H+ [cytosol] + Mn2+ [cytosol] | several | - | - | -